One subsystem of Rectum.out.p_ctg.gfa.seq.fa.len.circular.fa.122 (ParkinsonLab/ChickenGIT_modeling), a genome-scale metabolic model of an organism or community that the file does not name: 3 reactions and 1 gene.

reaction | equation | compartment | EC | gene rule | PMID
3-oxoadipate:NAD+ oxidoreductase | H+ + NADH + Maleylacetate => NAD + 3-Oxoadipate | cytosol | 1.3.1.32 | Rectum_out_p_ctg_gfa_seq_fa_len_circular_1019303_1017888 | -
3-oxoadipate:NADP+ oxidoreductase | H+ + NADPH + Maleylacetate => NADP + 3-Oxoadipate | cytosol | 1.3.1.32 | Rectum_out_p_ctg_gfa_seq_fa_len_circular_1019303_1017888 | -
maleylacetate reductase | H+ + NADH + 5-Methylmaleylacetate => NAD + 2-Methyl-3-oxoadipate | cytosol | 1.3.1.32 | Rectum_out_p_ctg_gfa_seq_fa_len_circular_1019303_1017888 | -

Subsystem: gamma-hexachlorocyclohexane degradation